# Glycine, serine and threonine metabolism - Lacinutrix sp. WUR7
KEGG pathway lacw00260
Organism: Lacinutrix sp. WUR7 (Prokaryotes > Bacteria > Bacteroidota > Lacinutrix)
Derived from the reference map by orthology, which does not show that the pathway is active here.
Only part of this genome's gene assignments is listed here.
Class: Metabolism > Amino acid metabolism

Serine is derived from 3-phospho-D-glycerate, an intermediate of glycolysis, and glycine is derived from serine. Threonine is an essential amino acid, which animals cannot synthesize. In bacteria and plants, threonine is derived from aspartate.

Serine biosynthesis, glycerate-3P => serine (module M00020, complete in this genome):
Step 1: 3-Phospho-D-glycerate <=> 3-Phosphonooxypyruvate. 3-Phospho-D-glycerate + NAD+ <=> 3-Phosphonooxypyruvate + NADH + H+ (R01513, EC 1.1.1.95). Catalysed by D-3-phosphoglycerate dehydrogenase / 2-oxoglutarate reductase: FG167_13150.
Step 2: 3-Phosphonooxypyruvate <=> O-Phospho-L-serine. O-Phospho-L-serine + 2-Oxoglutarate <=> 3-Phosphonooxypyruvate + L-Glutamate (R04173, EC 2.6.1.52). Catalysed by phosphoserine aminotransferase: serC (FG167_13155).
Step 3: O-Phospho-L-serine => L-Serine. O-Phospho-L-serine + H2O <=> L-Serine + Orthophosphate (R00582, EC 3.1.3.3). Catalysed by phosphoserine phosphatase: serB (FG167_14510).

Glycine cleavage system (module M00621, complete in this genome):
Step 1: Glycine + Lipoylprotein <=> [Protein]-S8-aminomethyldihydrolipoyllysine + CO2 (R03425, EC 1.4.4.2). Catalysed by glycine cleavage system P protein (glycine dehydrogenase): gcvP (FG167_02135).
Step 2: [Protein]-S8-aminomethyldihydrolipoyllysine + Tetrahydrofolate <=> Dihydrolipoylprotein + 5,10-Methylenetetrahydrofolate + Ammonia (R04125, EC 2.1.2.10). Catalysed by glycine cleavage system T protein (aminomethyltransferase): gcvT (FG167_14725).
Step 3: Dihydrolipoylprotein => Lipoylprotein. Dihydrolipoylprotein + NAD+ <=> Lipoylprotein + NADH + H+ (R03815, EC 1.8.1.4). Catalysed by dihydrolipoyl dehydrogenase: lpdA (FG167_15070), lpdA (FG167_16275).
Step 4: From the substrate of step 2: Glycine + Tetrahydrofolate => Ammonia + 5,10-Methylenetetrahydrofolate. Glycine + Tetrahydrofolate + NAD+ <=> 5,10-Methylenetetrahydrofolate + Ammonia + CO2 + NADH + H+ (R01221, EC 1.4.1.27). Catalysed by glycine cleavage system P protein (glycine dehydrogenase): gcvP; dihydrolipoyl dehydrogenase: lpdA; glycine cleavage system T protein (aminomethyltransferase): gcvT; glycine cleavage system H protein: gcvH (FG167_07505).

Threonine biosynthesis, aspartate => homoserine => threonine (module M00018, partly present):
Step 1: L-Aspartate => 4-Phospho-L-aspartate. ATP + L-Aspartate <=> ADP + 4-Phospho-L-aspartate (R00480, EC 2.7.2.4). Catalysed by aspartate kinase: FG167_06760; bifunctional aspartokinase / homoserine dehydrogenase 1: thrA (FG167_08260), thrA (FG167_14675).
Step 2: 4-Phospho-L-aspartate => L-Aspartate 4-semialdehyde. Reaction R02291.
Step 3: L-Aspartate 4-semialdehyde <=> L-Homoserine. L-Homoserine + NAD+ <=> L-Aspartate 4-semialdehyde + NADH + H+ (R01773, EC 1.1.1.3). Catalysed by bifunctional aspartokinase / homoserine dehydrogenase 1: thrA. Alternatively: L-Homoserine + NADP+ <=> L-Aspartate 4-semialdehyde + NADPH + H+ (R01775, EC 1.1.1.3). Catalysed by bifunctional aspartokinase / homoserine dehydrogenase 1: thrA.
Step 4: L-Homoserine => O-Phospho-L-homoserine. Reaction R01771.
Step 5: O-Phospho-L-homoserine => L-Threonine. O-Phospho-L-homoserine + H2O <=> L-Threonine + Orthophosphate (R01466, EC 4.2.3.1). Catalysed by threonine synthase: thrC (FG167_14685).

Further reactions:
L-Serine => Pyruvate. L-Serine <=> Pyruvate + Ammonia (R00220, EC 4.3.1.19). Catalysed by threonine dehydratase: ilvA (FG167_08145).
L-Threonine => 2-Oxobutanoate. L-Threonine <=> 2-Oxobutanoate + Ammonia (R00996, EC 4.3.1.19). Catalysed by threonine dehydratase: ilvA.

Modules complete in this genome:
Serine biosynthesis, glycerate-3P => serine (M00020)
Glycine cleavage system (M00621)
